Vitamin B6 metabolism in Clostridioides difficile QCD 23m63
Subsystem of AGORA2 Clostridioides difficile QCD 23m63, a genome-scale metabolic model of Clostridioides difficile QCD 23m63, version 2.01. It holds 10 reactions and 13 genes.

1. 4-Hydroxy-L-threonine synthase (4HTHRS), EC 4.2.3.1
   Water + O-Phospho-4-hydroxy-L-threonine => 4-Hydroxy-L-threonine + hydrogenphosphate  (cytosol)
   Genes: QAE_RS0210335 or WP_003424466.1
   MetaNetX MNXR239

2. 4-Hydroxy-L-threonine decarboxylase (HTHRDC)
   4-Hydroxy-L-threonine + proton <=> 3-Aminopropane-1,2-diol + Carbon dioxide  (cytosol)
   Genes: WP_003416436.1

3. Erythrose 4-phosphate dehydrogenase (E4PD), EC 1.2.1.72
   D-Erythrose 4-phosphate + Water + Nicotinamide adenine dinucleotide <=> 4-Phospho-D-erythronate + 2 proton + Nicotinamide adenine dinucleotide - reduced  (cytosol)
   Genes: 499174.4.1170.peg
   MetaNetX MNXR1822

4. Erythronate 4-phosphate (4per) dehydrogenase (PERD), EC 1.1.1.290
   4-Phospho-D-erythronate + Nicotinamide adenine dinucleotide <=> proton + Nicotinamide adenine dinucleotide - reduced + 2-Oxo-3-hydroxy-4-phosphobutanoate  (cytosol)
   Genes: 499174.4.235_4.peg or 499174.4.2694_4.peg
   MetaNetX MNXR4160

5. Pyridoxamine Kinase (PYDAMK), EC 2.7.1.35
   ATP + Pyridoxamine => ADP + proton + Pyridoxamine 5-phosphate  (cytosol)
   Genes: QAE_RS0206620 or (WP_009905764.1 or QAE_RS0210340)
   Rhea 25107; KEGG R02493; MetaNetX MNXR103357

6. Pyridoxamine 5-Phosphate Oxidase (PYAM5POr), EC 1.4.3.5
   Water + O2 + Pyridoxamine 5-phosphate => Hydrogen peroxide + Ammonium + Pyridoxal 5-phosphate  (cytosol)
   Genes: WP_032510062.1
   MetaNetX MNXR84084

7. Pyridoxal Dehydrogenase (PYDXDH), EC 1.2.3.8
   Water + O2 + Pyridoxal => 4-pyridoxate + Hydrogen peroxide  (cytosol)
   Genes: WP_003424365.1 or WP_003424423.1
   MetaNetX MNXR103360

8. Pyridoxal Kinase (PYDXK), EC 2.7.1.35
   ATP + Pyridoxal => ADP + proton + Pyridoxal 5-phosphate  (cytosol)
   Genes: 499174.4.635_11.peg
   Rhea 10227; KEGG R00174; MetaNetX MNXR103361

9. Pyridoxine Kinase (PYDXNK), EC 2.7.1.35
   ATP + Pyridoxine => ADP + proton + Pyridoxine 5-phosphate  (cytosol)
   Genes: QAE_RS0206620 or (QAE_RS0210340 or WP_009905764.1)
   Rhea 25111; KEGG R01909; MetaNetX MNXR103362

10. pyridoxine 5-phosphate oxidase (anaerboic (PDX5PO2), EC 1.4.3.5
   Nicotinamide adenine dinucleotide + Pyridoxine 5-phosphate => proton + Nicotinamide adenine dinucleotide - reduced + Pyridoxal 5-phosphate  (cytosol)

Genes: QAE_RS0210335, WP_003424466.1, 499174.4.1170.peg, WP_003416436.1, 499174.4.235_4.peg, 499174.4.2694_4.peg, WP_032510062.1, QAE_RS0206620, WP_009905764.1, QAE_RS0210340, WP_003424365.1, WP_003424423.1, 499174.4.635_11.peg